Cardiolipin Biosynthesis CL(16:0/18:2(9Z,12Z)/18:0/18:0) (SMP0068719, PW069732)

Organism: Mus musculus
Category: Metabolic

Steps:
1. NADH + Dihydroxyacetone phosphate + Hydrogen Ion => NAD + Glycerol 3-phosphate; catalyst: Glycerol-3-phosphate dehydrogenase [NAD(+)], cytoplasmic (Gpd1)
2. Palmityl-CoA + Glycerol 3-phosphate => Coenzyme A + LPA(16:0/0:0); catalyst: Glycerol-3-phosphate acyltransferase 1, mitochondrial (Gpam)
3. Linoleoyl-CoA + LPA(16:0/0:0) => Coenzyme A + PA(16:0/18:2(9Z,12Z)); catalyst: 1-acyl-sn-glycerol-3-phosphate acyltransferase epsilon (Agpat5)
4. Transport: PA(16:0/18:2(9Z,12Z)) [Mitochondrial Outer Membrane] => PA(16:0/18:2(9Z,12Z)) [Mitochondrial Inner Membrane]
5. Cytidine triphosphate + PA(16:0/18:2(9Z,12Z)) => CDP-DG(16:0/18:2(9Z,12Z)) + Pyrophosphate; catalyst: Phosphatidate cytidylyltransferase 2 (Cds2); EC 2.7.7.41
6. CDP-DG(16:0/18:2(9Z,12Z)) + Glycerol 3-phosphate => Cytidine monophosphate + PGP(16:0/18:2(9Z,12Z)); catalyst: CDP-diacylglycerol--glycerol-3-phosphate 3-phosphatidyltransferase, mitochondrial (Pgs1); EC 2.7.8.5
7. Water + PGP(16:0/18:2(9Z,12Z)) => PG(16:0/18:2(9Z,12Z)) + Phosphate; catalyst: Phosphatidylglycerophosphatase and protein-tyrosine phosphatase 1 (Ptpmt1)
8. PG(16:0/18:2(9Z,12Z)) + CDP-DG(18:0/18:0) => Cytidine monophosphate + CL(16:0/18:2(9Z,12Z)/18:0/18:0); catalyst: Cardiolipin synthase (CMP-forming) (Crls1)

Linked pathways:
Glycolysis via Dihydroxyacetone phosphate

Proteins:
Glycerol-3-phosphate acyltransferase 1, mitochondrial (Gpam, Q61586); Phosphatidylglycerophosphatase and protein-tyrosine phosphatase 1 (Ptpmt1, Q66GT5); CDP-diacylglycerol--glycerol-3-phosphate 3-phosphatidyltransferase, mitochondrial (Pgs1, Q8BHF7); Phosphatidate cytidylyltransferase 2 (Cds2, Q99L43); 1-acyl-sn-glycerol-3-phosphate acyltransferase epsilon (Agpat5, Q9D1E8); Cardiolipin synthase (CMP-forming) (Crls1, Q80ZM8); Glycerol-3-phosphate dehydrogenase [NAD(+)], cytoplasmic (Gpd1, P13707)

Metabolites:
CDP-DG(16:0/18:2(9Z,12Z)); CDP-DG(18:0/18:0); CL(16:0/18:2(9Z,12Z)/18:0/18:0); Coenzyme A; Cytidine monophosphate; Cytidine triphosphate; Dihydroxyacetone phosphate; Glycerol 3-phosphate; Hydrogen Ion; LPA(16:0/0:0); Linoleoyl-CoA; NAD; NADH; PA(16:0/18:2(9Z,12Z)); PG(16:0/18:2(9Z,12Z)); PGP(16:0/18:2(9Z,12Z)); Palmityl-CoA; Phosphate; Pyrophosphate; Water

Description:
Cardiolipin (CL) is an important component of the inner mitochondrial membrane where it constitutes about 20% of the total lipid composition. It is essential for the optimal function of numerous enzymes that are involved in mitochondrial energy metabolism (Wikipedia). Cardiolipin biosynthesis occurs mainly in the mitochondria, but there also exists an alternative synthesis route for CDP-diacylglycerol that takes place in the endoplasmic reticulum. This second route may supplement this pathway. All membrane-localized enzymes are coloured dark green in the image. First, dihydroxyacetone phosphate (or glycerone phosphate) from glycolysis is used by the cytosolic enzyme glycerol-3-phosphate dehydrogenase [NAD(+)] to synthesize sn-glycerol 3-phosphate. Second, the mitochondrial outer membrane enzyme glycerol-3-phosphate acyltransferase esterifies an acyl-group to the sn-1 position of sn-glycerol 3-phosphate to form 1-acyl-sn-glycerol 3-phosphate (lysophosphatidic acid or LPA). Third, the enzyme 1-acyl-sn-glycerol-3-phosphate acyltransferase converts LPA into phosphatidic acid (PA or 1,2-diacyl-sn-glycerol 3-phosphate) by esterifying an acyl-group to the sn-2 position of the glycerol backbone. PA is then transferred to the inner mitochondrial membrane to continue cardiolipin synthesis. Fourth, magnesium-dependent phosphatidate cytidylyltransferase catalyzes the conversion of PA into CDP-diacylglycerol. Fifth, CDP-diacylglycerol--glycerol-3-phosphate 3-phosphatidyltransferase synthesizes phosphatidylglycerophosphate (PGP). Sixth, phosphatidylglycerophosphatase and protein-tyrosine phosphatase dephosphorylates PGP to form phosphatidylglycerol (PG). Last, cardiolipin synthase catalyzes the synthesis of cardiolipin by transferring a phosphatidyl group from a second CDP-diacylglycerol to PG. It requires a divalent metal cation cofactor.